One subsystem of Path2Models BMID000000141665, a genome-scale metabolic model of Anaplasma marginale (strain St. Maries): 18 reactions and 13 genes.
The model assigns no subsystems; reactions are grouped by the KEGG pathway of their KEGG reaction, so a group may be only a fragment of its pathway. Arrows are two-way because the pipeline did not curate directions.

1. D-fructose-1,6-bisphosphate D-glyceraldehyde-3-phosphate-lyase (glycerone-phosphate-forming), EC 4.1.2.13
   D-fructofuranose 1,6-bisphosphate(4-) ⇌ D-glyceraldehyde 3-phosphate + glycerone phosphate  (intracellular)
   Genes: AM1194

2. D-glyceraldehyde-3-phosphate:NAD+ oxidoreductase (phosphorylating), EC 1.2.1.12, 1.2.1.13, 1.2.1.59
   H(+) + NADH(2-) + 3-phosphonato-D-glyceroyl phosphate(4-) ⇌ D-glyceraldehyde 3-phosphate + NAD(+) + phosphate  (intracellular)
   Genes: AM1283

3. D-glyceraldehyde-3-phosphate aldose-ketose-isomerase, EC 5.3.1.1
   glycerone phosphate ⇌ D-glyceraldehyde 3-phosphate  (intracellular)
   Genes: AM559

4. Sedoheptulose-7-phosphate:D-glyceraldehyde-3-phosphate glycolaldehyde transferase, EC 2.2.1.1
   sedoheptulose 7-phosphate(2-) + D-glyceraldehyde 3-phosphate ⇌ D-xylulose 5-phosphate(2-) + D-ribose 5-phosphate  (intracellular)
   Genes: AM852

5. D-ribose-5-phosphate aldose-ketose-isomerase, EC 5.3.1.20, 5.3.1.6
   D-ribulose 5-phosphate(2-) ⇌ D-ribose 5-phosphate  (intracellular)
   Genes: AM570

6. D-Ribulose-5-phosphate 3-epimerase, EC 5.1.3.1
   D-xylulose 5-phosphate(2-) ⇌ D-ribulose 5-phosphate(2-)  (intracellular)
   Genes: AM1213

7. D-Fructose 6-phosphate:D-glyceraldehyde-3-phosphate glycolaldehyde transferase, EC 2.2.1.1
   D-xylulose 5-phosphate(2-) + D-erythrose 4-phosphate(2-) ⇌ D-glyceraldehyde 3-phosphate + beta-D-fructofuranose 6-phosphate(2-)  (intracellular)
   Genes: AM852

8. D-glyceraldehyde-3-phosphate:NADP+ oxidoreductase (phosphorylating), EC 1.2.1.13, 1.2.1.59
   H(+) + 3-phosphonato-D-glyceroyl phosphate(4-) + NADPH ⇌ NADP(+) + D-glyceraldehyde 3-phosphate + phosphate  (intracellular)
   Genes: AM1283

9. (S)-Malate:NADP+ oxidoreductase(oxaloacetate-decarboxylating), EC 1.1.1.38, 1.1.1.39, 1.1.1.40, 4.1.1.3
   CO(2) + pyruvate + NADPH ⇌ NADP(+) + (S)-malate  (intracellular)
   Genes: AM024

10. (S)-malate:NAD+ oxidoreductase, EC 1.1.1.299, 1.1.1.37, 1.1.1.38
   H(+) + NADH(2-) + oxaloacetate ⇌ NAD(+) + (S)-malate  (intracellular)
   Genes: AM564

11. (S)-malate:NAD+ oxidoreductase (decarboxylating), EC 1.1.1.38, 1.1.1.39, 1.1.1.40, 4.1.1.3
   NAD(+) + (S)-malate ⇌ NADH(2-) + CO(2) + pyruvate  (intracellular)
   Genes: AM024

12. ATP:pyruvate,phosphate phosphotransferase, EC 2.7.9.1
   pyruvate + ATP + phosphate ⇌ H(+) + diphosphate(3-) + AMP + phosphoenolpyruvate  (intracellular)
   Genes: AM195

13. L-Alanine:2-oxoglutarate aminotransferase, EC 2.6.1.2
   pyruvate + L-glutamate ⇌ 2-oxoglutarate + L-alanine zwitterion  (intracellular)
   Genes: AM514 or AM515

14. L-Aspartate:2-oxoglutarate aminotransferase, EC 2.6.1.1
   oxaloacetate + L-glutamate ⇌ 2-oxoglutarate + L-aspartate(1-)  (intracellular)
   Genes: AM514 or AM515

15. (S)-malate:NADP+ oxidoreductase, EC 1.1.1.299, 1.1.1.82
   H(+) + oxaloacetate + NADPH ⇌ NADP(+) + (S)-malate  (intracellular)
   Genes: AM564

16. D-Fructose-1,6-bisphosphate 1-phosphohydrolase, EC 3.1.3.11
   H2O + D-fructofuranose 1,6-bisphosphate(4-) ⇌ beta-D-fructofuranose 6-phosphate(2-) + phosphate  (intracellular)
   Genes: AM964

17. Sedoheptulose 1,7-bisphosphate D-glyceraldehyde-3-phosphate-lyase, EC 4.1.2.-, 4.1.2.13
   D-erythrose 4-phosphate(2-) + glycerone phosphate ⇌ sedoheptulose 1,7-bisphosphate(4-)  (intracellular)
   Genes: AM1194

18. ATP:3-phospho-D-glycerate 1-phosphotransferase, EC 2.7.2.3
   3-phosphonato-D-glyceroyl phosphate(4-) + ADP ⇌ 3-phospho-D-glycerate + ATP  (intracellular)
   Genes: AM1326

Genes: AM1194, AM1283, AM559, AM964, AM1326, AM564, AM852, AM570, AM1213, AM514, AM515, AM195, AM024

Subsystem: Carbon fixation in photosynthetic organisms